EMBL GEMs Serratia fonticola DSM 4576: Reactions with no subsystem
Organism: Serratia fonticola DSM 4576
19 reactions and 21 genes.

1. Alcohol dehydrogenase (propanol) (ALCD3), EC 1.1.1.202
   NAD+ + 1-Propanol <=> H+ + NADH + Propanal  (cytosol)
   Genes: fucO [WP_024482894_1] or WN53_RS11020 [WP_024485830_1]

2. 4 carboxymuconolactone decarboxylase (CMLDC), EC 4.1.1.44
   4-Carboxymuconolactone => CO2 + H+ + 5-Oxo-4,5-dihydrofuran-2-acetate  (cytosol)

3. Cysteine transaminase irreversible (CYSTAi), EC 2.6.1.3
   L-Glutamate + Mercaptopyruvate => 2-Oxoglutarate + L-Cysteine  (cytosol)
   Genes: pdxR [WP_046808529_1]

4. SCYSSL (SCYSSL_1)
   2 Reduced glutathione + S-Sulfo-L-cysteine <=> L-Cysteine + Oxidized glutathione + H+ + Sulfite  (cytosol)

5. Biomass reaction (Growth)
   0.000215957 10-Formyltetrahydrofolate + 0.497466 L-Alanine + 0.000215957 S-Adenosyl-L-methionine + 0.286451 L-Arginine + 0.233442 L-Asparagine + 0.233442 L-Aspartate + 52.4155 ATP + 0.00504062 Calcium + 0.00504062 Chloride + 0.000557809 CoA + 9.68419e-05 Co2+ + 0.129292 CTP + 0.000686609 Cu2+ + 0.0886878 L-Cysteine + 0.0253397 DATP + 0.0261638 DCTP + 0.0261638 DGTP + 0.0253397 DTTP + 0.000215957 FAD + 0.00650293 Fe2+ + 0.00756142 Fe3+ + 0.254849 L-Glutamine + 0.254849 L-Glutamate + 0.59329 Glycine + 0.208303 GTP + 47.0666 H2O + 0.0917461 L-Histidine + 0.281354 L-Isoleucine + 0.189029 Potassium + 0.436303 L-Leucine + 0.332324 L-Lysine + 0.148832 L-Methionine + 0.00840103 Magnesium + 0.000215957 5,10-Methylenetetrahydrofolate + 0.000669178 Mn2+ + 9.68419e-05 Menaquinol 8 + 0.00177318 NAD+ + 0.000432883 NADP+ + 0.179414 L-Phenylalanine + 0.214074 L-Proline + 0.000215957 Pyridoxal 5'-phosphate + 0.000215957 Riboflavin + 0.208977 L-Serine + 0.004201 Sulfate + 0.000215957 5,6,7,8-Tetrahydrofolate + 0.000215957 Thiamine diphosphate + 0.245675 L-Threonine + 0.0550478 L-Tryptophan + 0.133541 L-Tyrosine + 0.0968419 Undecaprenyl-diphospho-N-acetylmuramoyl-(N-acetylglucosamine)-L-ala-D-glu-meso-2,6-diaminopimeloyl-D-ala-D-ala + 0.139553 UTP + 0.409798 L-Valine + 0.000330231 Zinc => 52.2462 ADP + 52.2462 H+ + 52.242 Phosphate + 0.749462 Diphosphate  (cytosol)

6. Flavodoxin reductase (NADPH) (FLDR), EC 1.19.1.1, 1.19.1.
   H+ + NADPH + Flavodoxin (oxidized) - obsolete => NADP+ + Flavodoxin (reduced) - obsolete  (cytosol)
   Genes: (bamJ [WP_021179017_1] and bcsZ [WP_024484197_1]) or (fldB [WP_021179810_1] and fpr [WP_024482882_1]) or (fpr [WP_024482882_1] and fldA [WP_024483171_1]) or (bcsZ [WP_024484197_1] and ygfZ [WP_024486358_1])

7. Glutaredoxin reductase (GRXR), EC 1.8.4.2
   Glutaredoxin (oxidized) + 2 Reduced glutathione => Glutaredoxin (reduced) + Oxidized glutathione  (cytosol)
   Genes: WP_021178095.1 or WN53_RS17510 [WP_021804981_1] or grxC [WP_024482902_1] or grxB [WP_024486698_1]

8. HOPNTAL3, EC 4.1.3.39
   4-Hydroxy-2-oxopentanoate => Acetaldehyde + Pyruvate  (cytosol)
   Genes: mhpE [WP_024484925_1]

9. Acetohydroxy acid isomeroreductase (KARA1i), EC 1.1.1.86
   (S)-2-Acetolactate + H+ + NADPH => (R)-2,3-Dihydroxy-3-methylbutanoate + NADP+  (cytosol)
   Genes: ilvC [WP_021181818_1]

10. 3-ketoacyl-CoA thiolase (KAT2), EC 2.3.1.9
   3-Oxohexanoyl-CoA + CoA => Acetyl-CoA + Butanoyl-CoA  (cytosol)
   Genes: fadA [WP_021181458_1] or fadI [WP_024485084_1]

11. 3-ketoacyl-CoA thiolase (KAT3), EC 2.3.1.9
   3-Oxooctanoyl-CoA + CoA => Acetyl-CoA + Hexanoyl-CoA (n-C6:0CoA)  (cytosol)
   Genes: fadA [WP_021181458_1] or fadI [WP_024485084_1]

12. 3-ketoacyl-CoA thiolase (KAT4), EC 2.3.1.9
   3-Oxodecanoyl-CoA + CoA => Acetyl-CoA + Octanoyl-CoA (n-C8:0CoA)  (cytosol)
   Genes: fadA [WP_021181458_1] or fadI [WP_024485084_1]

13. 3-ketoacyl-CoA thiolase (KAT5), EC 2.3.1.9
   3-Oxododecanoyl-CoA + CoA => Acetyl-CoA + Decanoyl-CoA (n-C10:0CoA)  (cytosol)
   Genes: fadA [WP_021181458_1] or fadI [WP_024485084_1]

14. 3-ketoacyl-CoA thiolase (KAT6), EC 2.3.1.9
   3-Oxotetradecanoyl-CoA + CoA => Acetyl-CoA + Dodecanoyl-CoA (n-C12:0CoA)  (cytosol)
   Genes: fadA [WP_021181458_1] or fadI [WP_024485084_1]

15. 3-ketoacyl-CoA thiolase (KAT7), EC 2.3.1.9
   3-Oxohexadecanoyl-CoA + CoA => Acetyl-CoA + Tetradecanoyl-CoA (n-C14:0CoA)  (cytosol)
   Genes: fadA [WP_021181458_1] or fadI [WP_024485084_1]

16. Phosphoglycerate mutase (PGM_1), EC 5.4.2.12
   3-Phospho-D-glycerate <=> D-Glycerate 2-phosphate  (cytosol)
   Genes: WN53_RS20980 [WP_046808241_1]

17. Phosphonate hydrogenase (periplasm) (PPTHpp)
   H2O + Phosphonate => H2 + Phosphate  (periplasm)
   Genes: phoA [WP_046808122_1]

18. Succinyldiaminopimelate transaminase (SDPTAi), EC 2.6.1.17
   L-Glutamate + N-Succinyl-2-L-amino-6-oxoheptanedioate => 2-Oxoglutarate + N-Succinyl-LL-2,6-diaminoheptanedioate  (cytosol)
   Genes: WN53_RS23595 [WP_046808329_1]

19. Xylose isomerase (XYLI2i), EC 5.3.1.5
   D-Fructose => D-Glucose  (cytosol)
   Genes: xylA [WP_024483256_1]

Genes: fucO, WN53_RS11020, pdxR, bamJ, bcsZ, fldB, fpr, fldA, ygfZ, WP_021178095.1, WN53_RS17510, grxC, grxB, mhpE, ilvC, fadA, fadI, WN53_RS20980, phoA, WN53_RS23595, xylA